AGORA2 Escherichia coli P0299438 7: Pyrimidine synthesis
Organism: Escherichia coli P0299438 7
23 reactions and 17 genes.

reaction | equation | compartment | EC | gene rule | PMID
Carbamoyl-Phosphate Synthase (Glutamine-Hydrolysing) | 2 ATP + L-glutamine + H2O + Bicarbonate => 2 ADP + Carbamoyl phosphate + L-glutamate + 2 H+ + phosphate | cytosol | 6.3.5.5 | 1116042.3.183_4.peg or 1116042.3.184_1.peg | -
aspartate carbamoyltransferase | L-aspartate + Carbamoyl phosphate => N-Carbamoyl-L-aspartate + H+ + phosphate | cytosol | 2.1.3.2 | 1116042.3.2013_5.peg | -
Dihydroorotase | (S)-dihydroorotate + H2O <=> N-Carbamoyl-L-aspartate + H+ | cytosol | 3.5.2.3 | 1116042.3.1224_6.peg | -
CTP Synthase (Glutamine) | ATP + L-glutamine + H2O + UTP => ADP + CTP + L-glutamate + 2 H+ + phosphate | cytosol | 6.3.4.2 | 1116042.3.3210_19.peg | -
dihydoorotic acid dehydrogenase (quinone8) | (S)-dihydroorotate + Ubiquinone-8 => Orotate + Ubiquinol-8 | cytosol | 1.3.5.2 | 1116042.3.1104_12.peg | -
Orotidine-5-phosphate pyrophosphate phosphoribosyltransferase | Orotate + 5-Phospho-alpha-D-ribose 1-diphosphate => Orotidine 5-phosphate + Diphosphate | cytosol | 2.4.2.10 | 1116042.3.4212_13.peg | -
Orotidine-5-Phosphate Decarboxylase | H+ + Orotidine 5-phosphate => CO2 + UMP | cytosol | 4.1.1.23 | 1116042.3.1482_14.peg | -
dihydroorotic acid (menaquinone-8) | (S)-dihydroorotate + Menaquinone 8 => Menaquinol 8 + Orotate | cytosol | 1.3.5.2 | 1116042.3.1104_12.peg | -
Uridine Kinase (ATP:Uridine) | ATP + Uridine => ADP + H+ + UMP | cytosol | 2.7.1.213, 2.7.1.48 | ECP02994387_RS12450 | -
cytidine kinase (dCTP:Cytidine) | Cytidine + dCTP => CMP + dCDP + H+ | cytosol | 2.7.1.48 | ECP02994387_RS12450 | -
cytidine kinase (dUTP:Cytidine) | Cytidine + dUTP => CMP + dUDP + H+ | cytosol | 2.7.1.48 | ECP02994387_RS12450 | -
cytidine kinase (dATP:Cytidine) | Cytidine + dATP => CMP + dADP + H+ | cytosol | 2.7.1.48 | ECP02994387_RS12450 | -
cytidine kinase (dGTP:Cytidine) | Cytidine + dGTP => CMP + dGDP + H+ | cytosol | 2.7.1.48 | ECP02994387_RS12450 | -
cytidine kinase (dTTP:Cytidine) | Cytidine + dTTP => CMP + dTDP + H+ | cytosol | 2.7.1.48 | ECP02994387_RS12450 | -
uridine kinase (GTP:Uridine) | GTP + Uridine => GDP + H+ + UMP | cytosol | 2.7.1.48 | ECP02994387_RS12450 | -
uridine kinase (ITP:Uridine) | ITP(3-) + Uridine => H+ + IDP(3-) + UMP | cytosol | 2.7.1.48 | ECP02994387_RS12450 | -
uridine kinase (UTP:Uridine) | Uridine + UTP => H+ + UDP + UMP | cytosol | 2.7.1.48 | ECP02994387_RS12450 | -
uridine kinase (dCTP:Uridine) | dCTP + Uridine => dCDP + H+ + UMP | cytosol | 2.7.1.48 | ECP02994387_RS12450 | -
uridine kinase (dUTP:Uridine) | dUTP + Uridine => dUDP + H+ + UMP | cytosol | 2.7.1.48 | ECP02994387_RS12450 | -
uridine kinase (dATP:Uridine) | dATP + Uridine => dADP + H+ + UMP | cytosol | 2.7.1.48 | ECP02994387_RS12450 | -
uridine kinase (dGTP:Uridine) | dGTP + Uridine => dGDP + H+ + UMP | cytosol | 2.7.1.48 | ECP02994387_RS12450 | -
uridine kinase (dTTP:Uridine) | dTTP + Uridine => dTDP + H+ + UMP | cytosol | 2.7.1.48 | ECP02994387_RS12450 | -
yUMP synthetase | alpha-D-Ribose 5-phosphate + uracil <=> H2O + Pseudouridine 5-phosphate | cytosol | 4.2.1.70 | (ECP02994387_RS06165 and ECP02994387_RS11090) or (ECP02994387_RS17720 and ECP02994387_RS17295 and ECP02994387_RS09495 and ECP02994387_RS16730 and ECP02994387_RS11685 and ECP02994387_RS22605) | -

Genes: 1116042.3.2013_5.peg, 1116042.3.183_4.peg, 1116042.3.184_1.peg, 1116042.3.3210_19.peg, 1116042.3.1104_12.peg, 1116042.3.1224_6.peg, 1116042.3.1482_14.peg, 1116042.3.4212_13.peg, ECP02994387_RS12450, ECP02994387_RS06165, ECP02994387_RS11090, ECP02994387_RS17720, ECP02994387_RS17295, ECP02994387_RS09495, ECP02994387_RS16730, ECP02994387_RS11685, ECP02994387_RS22605